One subsystem of ZS_bin_11_pep (JianfengLiu1/Biohydrogen_GEMs_iMeta), a genome-scale metabolic model of an organism or community that the file does not name: 5 reactions and 8 genes.
The model file names no subsystems; reactions are grouped by the subsystem or pathway that their identifiers have in BiGG, VMH, KEGG or MetaCyc, so a group may be only a fragment of its pathway.

reaction | equation | compartment | EC | gene rule | PMID
Alanine racemase | L-Alanine ⇌ D-Alanine | cytosol | 5.1.1.1 | ZS_bin_11_GM000257 or ZS_bin_11_GM000942 or ZS_bin_11_GM001241 | -
Aspartate racemase | D-Aspartate ⇌ L-Aspartate | cytosol | 5.1.1.13 | ZS_bin_11_GM000226 or ZS_bin_11_GM001260 | -
Asparagine synthetase | L-Aspartate + ATP + Ammonium → AMP + L-Asparagine + H+ + Diphosphate | cytosol | 6.3.1.1, 6.3.5.4 | ZS_bin_11_GM000781 | -
L-asparaginase | L-Asparagine + H2O → L-Aspartate + Ammonium | cytosol | 3.5.1.1, 3.5.1.38, 3.5.5.4 | ZS_bin_11_GM000113 | -
Aspartate transaminase | 2-Oxoglutarate + L-Aspartate ⇌ L-Glutamate + Oxaloacetate | cytosol | 2.6.1.1 | ZS_bin_11_GM001205 | -

Subsystem: Alanine and Aspartate Metabolism